One subsystem of bin51.mdl (vicru93/Community-scale-metabolic-modelling-in-AD), a genome-scale metabolic model of an organism or community that the file does not name: 4 reactions and 4 genes.
The model file names no subsystems; reactions are grouped by the subsystem or pathway that their identifiers have in BiGG, VMH, KEGG or MetaCyc, so a group may be only a fragment of its pathway.

1. (S)-3-Hydroxybutanoyl-CoA:NAD+ oxidoreductase, EC 1.1.1.35, 1.1.1.211
   NAD + (S)-3-Hydroxybutyryl-CoA <-> NADH + H+ + Acetoacetyl-CoA  (cytosol)
   Genes: bin51.fa_assembly.RAST.CDS.697 and bin51.fa_assembly.RAST.CDS.697_mRNA

2. Acetyl-CoA:acetyl-CoA C-acetyltransferase, EC 2.3.1.9
   2 Acetyl-CoA <-> CoA + Acetoacetyl-CoA  (cytosol)
   Genes: (bin51.fa_assembly.RAST.CDS.1281 and bin51.fa_assembly.RAST.CDS.2441) or (bin51.fa_assembly.RAST.CDS.1281 and bin51.fa_assembly.RAST.CDS.2441)

3. (S)-3-Hydroxybutanoyl-CoA hydro-lyase, EC 4.2.1.-, 4.2.1.17, 4.2.1.55
   (S)-3-Hydroxybutyryl-CoA -> H2O + Crotonyl-CoA  (cytosol)
   Genes: bin51.fa_assembly.RAST.CDS.697 and bin51.fa_assembly.RAST.CDS.697_mRNA

4. Tetradecanoyl-CoA:(acceptor) 2,3-oxidoreductase, EC 1.3.99.-, 1.3.3.6, 1.3.99.13, 1.3.99.3
   FAD + H+ + Myristoyl-CoA -> FADH2 + (2E)-Tetradecenoyl-CoA  (cytosol)

Subsystem: Fatty Acid Degradation